Path2Models BMID000000140315: Histidine metabolism
Organism: Buchnera aphidicola subsp. Acyrthosiphon pisum (strain JF98)
10 reactions and 14 genes.
The model assigns no subsystems; reactions are grouped by the KEGG pathway of their KEGG reaction, so a group may be only a fragment of its pathway. Arrows are two-way because the pipeline did not curate directions.

reaction | equation | compartment | EC | gene rule | PMID
MNXR55088_i: 1-(5-phospho-D-ribosyl)-ATP:diphosphate phospho-alpha-D-ribosyl-transferase | ATP + 5-phosphoribosyl diphosphate <-> diphosphate(3-) + 1-(5-phospho-D-ribosyl)-ATP | intracellular | 2.4.2.17 | CWU_00615 or MetaCyc_BU099_MONOMER | -
MNXR4426_i: Phosphoribosyl-ATP pyrophosphohydrolase | H(+) + diphosphate(3-) + 1-(5-phosphoribosyl)-5'-AMP <-> 1-(5-phospho-D-ribosyl)-ATP + H2O | intracellular | 3.6.1.31 | MetaCyc_BU106_MONOMER | -
MNXR31722_i: 5-Amino-2-oxopentanoate:2-oxoglutarate aminotransferase | 3-(imidazol-4-yl)-2-oxopropyl phosphate(2-) + L-glutamate <-> L-histidinol phosphate(1-) + 2-oxoglutarate | intracellular | 2.6.1.9 | CWU_00630 or MetaCyc_BU101_MONOMER | -
MNXR2969_i: L-Histidinol-phosphate phosphohydrolase | L-histidinol(1+) + phosphate <-> L-histidinol phosphate(1-) + H2O | intracellular | 3.1.3.15 | CWU_00635 or MetaCyc_BU102_MONOMER | -
MNXR3090_i: D-erythro-1-(Imidazol-4-yl)glycerol 3-phosphate hydro-lyase | 3-(imidazol-4-yl)-2-oxopropyl phosphate(2-) + H2O <-> D-erythro-1-(imidazol-4-yl)glycerol 3-phosphate(2-) | intracellular | 4.2.1.19 | CWU_00635 or MetaCyc_BU102_MONOMER | -
MNXR31741_i: R04558 | H(+) + D-erythro-1-(imidazol-4-yl)glycerol 3-phosphate(2-) + 5-amino-1-(5-phospho-D-ribosyl)imidazole-4-carboxamide(2-) + L-glutamate <-> 5-[(5-phospho-1-deoxy-D-ribulos-1-ylimino)methylamino]-1-(5-phospho-D-ribosyl)imidazole-4-carboxamide + L-glutamine zwitterion | intracellular | 2.4.2.-, 4.1.3.- | CWU_00650 or CWU_00640 or MetaCyc_MONOMER_6415 or MetaCyc_BU105_MONOMER | -
MNXR4439_i: N-(5'-Phospho-D-ribosylformimino)-5-amino-1- (5''-phospho-D-ribosyl)-4-imidazolecarboxamide ketol-isomerase | 1-(5-phospho-D-ribosyl)-5-[(5-phospho-D-ribosylamino)methylideneamino]imidazole-4-carboxamide(4-) <-> 5-[(5-phospho-1-deoxy-D-ribulos-1-ylimino)methylamino]-1-(5-phospho-D-ribosyl)imidazole-4-carboxamide | intracellular | 5.3.1.16 | CWU_00645 or MetaCyc_BU104_MONOMER | -
MNXR4424_i: 1-(5-phospho-D-ribosyl)-AMP 1,6-hydrolase | 1-(5-phospho-D-ribosyl)-5-[(5-phospho-D-ribosylamino)methylideneamino]imidazole-4-carboxamide(4-) <-> 1-(5-phosphoribosyl)-5'-AMP + H2O | intracellular | 3.5.4.19 | MetaCyc_BU106_MONOMER | -
MNXR59227_i: L-histidinal:NAD+ oxidoreductase | H2O + L-histidinal + NAD(+) <-> 2 H(+) + NADH(2-) + L-histidine zwitterion | intracellular | 1.1.1.23 | MetaCyc_BU100_MONOMER | -
MNXR58251_i: L-Histidinol:NAD+ oxidoreductase | H(+) + NADH(2-) + L-histidinal <-> L-histidinol(1+) + NAD(+) | intracellular | 1.1.1.23 | MetaCyc_BU100_MONOMER | -

Genes: CWU_00615, MetaCyc_BU099_MONOMER, CWU_00635, MetaCyc_BU102_MONOMER, CWU_00630, MetaCyc_BU101_MONOMER, CWU_00645, MetaCyc_BU104_MONOMER, CWU_00650, CWU_00640, MetaCyc_MONOMER_6415, MetaCyc_BU105_MONOMER, MetaCyc_BU100_MONOMER, MetaCyc_BU106_MONOMER